Glycerophospholipid metabolism in Succiniclasticum ruminis DSM 9236
Subsystem of EMBL GEMs Succiniclasticum ruminis DSM 9236, a genome-scale metabolic model of Succiniclasticum ruminis DSM 9236. It holds 79 reactions and 8 genes.
The model file names no subsystems; reactions are grouped by the subsystem or pathway that their identifiers have in BiGG, VMH, KEGG or MetaCyc, so a group may be only a fragment of its pathway.

reaction | equation | compartment | EC | gene rule | PMID
ACPPAT120: Acyl-(acyl carrier protein):phosphate acyltransferase (C12:0) | Dodecanoyl-ACP (n-C12:0ACP) + H+ + Phosphate → Acyl carrier protein + Dodecanoly-phosphate (n-C12:0) | cytosol | - | WP_093913178.1 | -
APG3PAT120: Acyl-phosphate:glycerol-3-phosphate acyltransferase (C12:0) | Dodecanoly-phosphate (n-C12:0) + Glycerol 3-phosphate → 1-dodecanoyl-sn-glycerol 3-phosphate + H+ + Phosphate | cytosol | - | WP_093912678.1 | -
AGPAT120: 1-tetradecanoyl-sn-glycerol 3-phosphate O-acyltransferase (n-C12:0) | 1-dodecanoyl-sn-glycerol 3-phosphate + Dodecanoyl-ACP (n-C12:0ACP) → Acyl carrier protein + 1,2-didodecanoyl-sn-glycerol 3-phosphate | cytosol | 2.3.1.51 | - | -
DASYN120: CDP-diacylglycerol synthetase (n-C12:0) | CTP + H+ + 1,2-didodecanoyl-sn-glycerol 3-phosphate → CDP-1,2-didodecanoylglycerol + Diphosphate | cytosol | 2.7.7.41 | WP_093912659.1 or WP_093912671.1 | -
PSSA120: Phosphatidylserine syntase (n-C12:0) | CDP-1,2-didodecanoylglycerol + L-Serine → CMP + H+ + Phosphatidylserine (didodecanoyl, n-C12:0) | cytosol | 2.7.8.8 | - | -
PSD120: Phosphatidylserine decarboxylase (n-C12:0) | H+ + Phosphatidylserine (didodecanoyl, n-C12:0) → CO2 + Phosphatidylethanolamine (didodecanoyl, n-C12:0) | cytosol | 4.1.1.65 | WP_093912754.1 | -
ACPPAT140: Acyl-(acyl carrier protein):phosphate acyltransferase (C14:0) | H+ + Myristoyl-ACP (n-C14:0ACP) + Phosphate → Acyl carrier protein + Tetradecanoyl-phosphate (n-C14:0) | cytosol | - | WP_093913178.1 | -
APG3PAT140: Acyl-phosphate:glycerol-3-phosphate acyltransferase (C14:0) | Glycerol 3-phosphate + Tetradecanoyl-phosphate (n-C14:0) → 1-tetradecanoyl-sn-glycerol 3-phosphate + H+ + Phosphate | cytosol | - | WP_093912678.1 | -
AGPAT140: 1-tetradecanoyl-sn-glycerol 3-phosphate O-acyltransferase (n-C14:0) | 1-tetradecanoyl-sn-glycerol 3-phosphate + Myristoyl-ACP (n-C14:0ACP) → Acyl carrier protein + 1,2-ditetradecanoyl-sn-glycerol 3-phosphate | cytosol | 2.3.1.51 | - | -
DASYN140: CDP-diacylglycerol synthetase (n-C14:0) | CTP + H+ + 1,2-ditetradecanoyl-sn-glycerol 3-phosphate → CDP-1,2-ditetradecanoylglycerol + Diphosphate | cytosol | 2.7.7.41 | WP_093912659.1 or WP_093912671.1 | -
PSSA140: Phosphatidylserine syntase (n-C14:0) | CDP-1,2-ditetradecanoylglycerol + L-Serine → CMP + H+ + Phosphatidylserine (ditetradecanoyl, n-C14:0) | cytosol | - | - | -
PSD140: Phosphatidylserine decarboxylase (n-C14:0) | H+ + Phosphatidylserine (ditetradecanoyl, n-C14:0) → CO2 + Phosphatidylethanolamine (ditetradecanoyl, n-C14:0) | cytosol | - | WP_093912754.1 | -
ACPPAT141: Acyl-(acyl carrier protein):phosphate acyltransferase (C14:1) | H+ + Phosphate + Cis-tetradec-7-enoyl-[acyl-carrier protein] (n-C14:1) → Acyl carrier protein + Tetradecanoyl-phosphate (n-C14:1) | cytosol | - | WP_093913178.1 | -
APH141: Acylphosphatase (C14:1) | H2O + Tetradecanoyl-phosphate (n-C14:1) → 2 H+ + Phosphate + Tetradecenoate (n-C14:1) | cytosol | - | - | -
ACPPAT160: Acyl-(acyl carrier protein):phosphate acyltransferase (C16:0) | H+ + Palmitoyl-ACP (n-C16:0ACP) + Phosphate → Acyl carrier protein + Hexadecanoyl-phosphate (n-C16:0) | cytosol | - | WP_093913178.1 | -
APG3PAT160: Acyl-phosphate:glycerol-3-phosphate acyltransferase (C16:0) | Glycerol 3-phosphate + Hexadecanoyl-phosphate (n-C16:0) → 1-hexadecanoyl-sn-glycerol 3-phosphate + H+ + Phosphate | cytosol | - | WP_093912678.1 | -
AGPAT160: 1-hexadecanoyl-sn-glycerol 3-phosphate O-acyltransferase (n-C16:0) | 1-hexadecanoyl-sn-glycerol 3-phosphate + Palmitoyl-ACP (n-C16:0ACP) → Acyl carrier protein + 1,2-dihexadecanoyl-sn-glycerol 3-phosphate | cytosol | 2.3.1.51 | WP_093913660.1 | -
DASYN160: CDP-diacylglycerol synthetase (n-C16:0) | CTP + H+ + 1,2-dihexadecanoyl-sn-glycerol 3-phosphate → CDP-1,2-dihexadecanoylglycerol + Diphosphate | cytosol | 2.7.7.41 | WP_093912659.1 or WP_093912671.1 | -
PSSA160: Phosphatidylserine syntase (n-C16:0) | CDP-1,2-dihexadecanoylglycerol + L-Serine → CMP + H+ + Phosphatidylserine (dihexadecanoyl, n-C16:0) | cytosol | 2.7.8.8 | - | -
PSD160: Phosphatidylserine decarboxylase (n-C16:0) | H+ + Phosphatidylserine (dihexadecanoyl, n-C16:0) → CO2 + Phosphatidylethanolamine (dihexadecanoyl, n-C16:0) | cytosol | 4.1.1.65 | WP_093912754.1 | -
ACPPAT161: Acyl-(acyl carrier protein):phosphate acyltransferase (C16:1) | H+ + Cis-hexadec-9-enoyl-[acyl-carrier protein] (n-C16:1) + Phosphate → Acyl carrier protein + Hexadecanoyl-phosphate (n-C16:1) | cytosol | - | WP_093913178.1 | -
APG3PAT161: Acyl-phosphate:glycerol-3-phosphate acyltransferase (C16:1) | Glycerol 3-phosphate + Hexadecanoyl-phosphate (n-C16:1) → 1-hexadec-9-enoyl-sn-glycerol 3-phosphate + H+ + Phosphate | cytosol | - | WP_093912678.1 | -
AGPAT161: 1-hexadec-7-enoyl-sn-glycerol 3-phosphate O-acyltransferase (n-C16:1) | 1-hexadec-9-enoyl-sn-glycerol 3-phosphate + Cis-hexadec-9-enoyl-[acyl-carrier protein] (n-C16:1) → Acyl carrier protein + 1,2-dihexadec-9-enoyl-sn-glycerol 3-phosphate | cytosol | 2.3.1.51 | WP_093913660.1 | -
DASYN161: CDP-diacylglycerol synthetase (n-C16:1) | CTP + H+ + 1,2-dihexadec-9-enoyl-sn-glycerol 3-phosphate → CDP-1,2-dihexadec-9-enoylglycerol + Diphosphate | cytosol | 2.7.7.41 | WP_093912659.1 or WP_093912671.1 | -
PSSA161: Phosphatidylserine syntase (n-C16:1) | CDP-1,2-dihexadec-9-enoylglycerol + L-Serine → CMP + H+ + Phosphatidylserine (dihexadec-9-enoyl, n-C16:1) | cytosol | 2.7.8.8 | - | -
PSD161: Phosphatidylserine decarboxylase (n-C16:1) | H+ + Phosphatidylserine (dihexadec-9-enoyl, n-C16:1) → CO2 + Phosphatidylethanolamine (dihexadec-9enoyl, n-C16:1) | cytosol | 4.1.1.65 | WP_093912754.1 | -
ACPPAT180: Acyl-(acyl carrier protein):phosphate acyltransferase (C18:0) | H+ + Octadecanoyl-ACP (n-C18:0ACP) + Phosphate → Acyl carrier protein + Octadecanoyl-phosphate (n-C18:0) | cytosol | - | WP_093913178.1 | -
APG3PAT180: Acyl-phosphate:glycerol-3-phosphate acyltransferase (C18:0) | Glycerol 3-phosphate + Octadecanoyl-phosphate (n-C18:0) → 1-octadecanoyl-sn-glycerol 3-phosphate + H+ + Phosphate | cytosol | - | WP_093912678.1 | -
AGPAT180: 1-octadecanoyl-sn-glycerol 3-phosphate O-acyltransferase (n-C18:0) | 1-octadecanoyl-sn-glycerol 3-phosphate + Octadecanoyl-ACP (n-C18:0ACP) → Acyl carrier protein + 1,2-dioctadecanoyl-sn-glycerol 3-phosphate | cytosol | 2.3.1.51 | WP_093913660.1 | -
DASYN180: CDP-diacylglycerol synthetase (n-C18:0) | CTP + H+ + 1,2-dioctadecanoyl-sn-glycerol 3-phosphate → CDP-1,2-dioctadecanoylglycerol + Diphosphate | cytosol | 2.7.7.41 | WP_093912659.1 or WP_093912671.1 | -
PSSA180: Phosphatidylserine syntase (n-C18:0) | CDP-1,2-dioctadecanoylglycerol + L-Serine → CMP + H+ + Phosphatidylserine (dioctadecanoyl, n-C18:0) | cytosol | 2.7.8.8 | - | -
PSD180: Phosphatidylserine decarboxylase (n-C18:0) | H+ + Phosphatidylserine (dioctadecanoyl, n-C18:0) → CO2 + Phosphatidylethanolamine (dioctadecanoyl, n-C18:0) | cytosol | 4.1.1.65 | WP_093912754.1 | -
ACPPAT181: Acyl-(acyl carrier protein):phosphate acyltransferase (C18:1) | H+ + Cis-octadec-11-enoyl-[acyl-carrier protein] (n-C18:1) + Phosphate → Acyl carrier protein + Octadecanoyl-phosphate (n-C18:1) | cytosol | - | WP_093913178.1 | -
APG3PAT181: Acyl-phosphate:glycerol-3-phosphate acyltransferase (C18:1) | Glycerol 3-phosphate + Octadecanoyl-phosphate (n-C18:1) → 1-octadec-11-enoyl-sn-glycerol 3-phosphate + H+ + Phosphate | cytosol | - | WP_093912678.1 | -
AGPAT181: 1-octadec-7-enoyl-sn-glycerol 3-phosphate O-acyltransferase (n-C18:1) | 1-octadec-11-enoyl-sn-glycerol 3-phosphate + Cis-octadec-11-enoyl-[acyl-carrier protein] (n-C18:1) → Acyl carrier protein + 1,2-dioctadec-11-enoyl-sn-glycerol 3-phosphate | cytosol | 2.3.1.51 | WP_093913660.1 | -
DASYN181: CDP-diacylglycerol synthetase (n-C18:1) | CTP + H+ + 1,2-dioctadec-11-enoyl-sn-glycerol 3-phosphate → CDP-1,2-dioctadec-11-enoylglycerol + Diphosphate | cytosol | 2.7.7.41 | WP_093912659.1 or WP_093912671.1 | -
PGSA181: Phosphatidylglycerol synthase (n-C18:1) | CDP-1,2-dioctadec-11-enoylglycerol + Glycerol 3-phosphate → CMP + H+ + Phosphatidylglycerophosphate (dioctadec-11-enoyl, n-C18:1) | cytosol | 2.7.8.5 | - | -
PSSA181: Phosphatidylserine syntase (n-C18:1) | CDP-1,2-dioctadec-11-enoylglycerol + L-Serine → CMP + H+ + Phosphatidylserine (dioctadec-11-enoyl, n-C18:1) | cytosol | 2.7.8.8 | - | -
PSD181: Phosphatidylserine decarboxylase (n-C18:1) | H+ + Phosphatidylserine (dioctadec-11-enoyl, n-C18:1) → CO2 + Phosphatidylethanolamine (dioctadec-11-enoyl, n-C18:1) | cytosol | 4.1.1.65 | WP_093912754.1 | -
DAGK161: Diacylglycerol kinase (n-C16:1) | 1,2-Diacyl-sn-glycerol (dihexadec-9-enoyl, n-C16:1) + ATP → ADP + H+ + 1,2-dihexadec-9-enoyl-sn-glycerol 3-phosphate | cytosol | - | - | -
DAGK181: Diacylglycerol kinase (n-C18:1) | 1,2-Diacyl-sn-glycerol (dioctadec-11-enoyl, n-C18:1) + ATP → ADP + H+ + 1,2-dioctadec-11-enoyl-sn-glycerol 3-phosphate | cytosol | - | - | -
LPLIPAL2A120: Lysophospholipase L2 (2-acylglycerophosphotidate, n-C12:0) | 2-dodecanoyl-sn-glycerol 3-phosphate + H2O → Dodecanoate (n-C12:0) + Glycerol 3-phosphate + 2 H+ | cytosol | 3.1.1.5 | - | -
2AGPGAT120: 2-acyl-glycerophospho-glycerol acyltransferase (n-C12:0) | 2-Acyl-sn-glycero-3-phosphoglycerol (n-C12:0) + ATP + Dodecanoate (n-C12:0) → AMP + Phosphatidylglycerol (didodecanoyl, n-C12:0) + Diphosphate | cytosol | - | - | -
G3PAT120: Glycerol-3-phosphate acyltransferase (C12:0) | Dodecanoyl-ACP (n-C12:0ACP) + Glycerol 3-phosphate → 1-dodecanoyl-sn-glycerol 3-phosphate + Acyl carrier protein | cytosol | 2.3.1.15 | WP_093913178.1 | -
G3PAT140: Glycerol-3-phosphate acyltransferase (C14:0) | Glycerol 3-phosphate + Myristoyl-ACP (n-C14:0ACP) → 1-tetradecanoyl-sn-glycerol 3-phosphate + Acyl carrier protein | cytosol | 2.3.1.15 | WP_093913178.1 | -
G3PAT160: Glycerol-3-phosphate acyltransferase (C16:0) | Glycerol 3-phosphate + Palmitoyl-ACP (n-C16:0ACP) → 1-hexadecanoyl-sn-glycerol 3-phosphate + Acyl carrier protein | cytosol | 2.3.1.15 | WP_093912678.1 or WP_093913178.1 | -
G3PAT161: Glycerol-3-phosphate acyltransferase (C16:1) | Glycerol 3-phosphate + Cis-hexadec-9-enoyl-[acyl-carrier protein] (n-C16:1) → 1-hexadec-9-enoyl-sn-glycerol 3-phosphate + Acyl carrier protein | cytosol | 2.3.1.15 | WP_093912678.1 or WP_093913178.1 | -
G3PAT180: Glycerol-3-phosphate acyltransferase (C18:0) | Glycerol 3-phosphate + Octadecanoyl-ACP (n-C18:0ACP) → 1-octadecanoyl-sn-glycerol 3-phosphate + Acyl carrier protein | cytosol | 2.3.1.15 | WP_093912678.1 or WP_093913178.1 | -
G3PAT181: Glycerol-3-phosphate acyltransferase (C18:1) | Glycerol 3-phosphate + Cis-octadec-11-enoyl-[acyl-carrier protein] (n-C18:1) → 1-octadec-11-enoyl-sn-glycerol 3-phosphate + Acyl carrier protein | cytosol | 2.3.1.15 | WP_093912678.1 or WP_093913178.1 | -
G3PD1: Glycerol-3-phosphate dehydrogenase (NAD) | Glycerol 3-phosphate + NAD+ ⇌ Dihydroxyacetone phosphate + H+ + NADH | cytosol | 1.1.1.94 | WP_093913648.1 or WP_093913974.1 | -
LPLIPAL2A140: Lysophospholipase L2 (2-acylglycerophosphotidate, n-C14:0) | 2-tetradecanoyl-sn-glycerol 3-phosphate + H2O → Glycerol 3-phosphate + 2 H+ + Tetradecanoate (n-C14:0) | cytosol | 3.1.1.5 | - | -
2AGPGAT140: 2-acyl-glycerophospho-glycerol acyltransferase (n-C14:0) | 2-Acyl-sn-glycero-3-phosphoglycerol (n-C14:0) + ATP + Tetradecanoate (n-C14:0) → AMP + Phosphatidylglycerol (ditetradecanoyl, n-C14:0) + Diphosphate | cytosol | - | - | -
LPLIPAL2A160: Lysophospholipase L2 (2-acylglycerophosphotidate, n-C16:0) | 2-hexadecanoyl-sn-glycerol 3-phosphate + H2O → Glycerol 3-phosphate + 2 H+ + Hexadecanoate (n-C16:0) | cytosol | 3.1.1.5 | - | -
2AGPGAT160: 2-acyl-glycerophospho-glycerol acyltransferase (n-C16:0) | 2-Acyl-sn-glycero-3-phosphoglycerol (n-C16:0) + ATP + Hexadecanoate (n-C16:0) → AMP + Phosphatidylglycerol (dihexadecanoyl, n-C16:0) + Diphosphate | cytosol | - | - | -
LPLIPAL2A161: Lysophospholipase L2 (2-acylglycerophosphotidate, n-C16:1) | 2-hexadec-9-enoyl-sn-glycerol 3-phosphate + H2O → Glycerol 3-phosphate + 2 H+ + Hexadecenoate (n-C16:1) | cytosol | - | - | -
LPLIPAL2A180: Lysophospholipase L2 (2-acylglycerophosphotidate, n-C18:0) | 2-octadecanoyl-sn-glycerol 3-phosphate + H2O → Glycerol 3-phosphate + 2 H+ + Octadecanoate (n-C18:0) | cytosol | 3.1.1.5 | - | -
2AGPGAT180: 2-acyl-glycerophospho-glycerol acyltransferase (n-C18:0) | 2-Acyl-sn-glycero-3-phosphoglycerol (n-C18:0) + ATP + Octadecanoate (n-C18:0) → AMP + Phosphatidylglycerol (dioctadecanoyl, n-C18:0) + Diphosphate | cytosol | - | - | -
LPLIPAL2A181: Lysophospholipase L2 (2-acylglycerophosphotidate, n-C18:1) | 2-octadec-11-enoyl-sn-glycerol 3-phosphate + H2O → Glycerol 3-phosphate + 2 H+ + Octadecenoate (n-C18:1) | cytosol | - | - | -
PGPP181pp: Phosphatidylglycerol phosphate phosphatase (periplasm, n-C18:1) | H2O + Phosphatidylglycerophosphate (dioctadec-11-enoyl, n-C18:1) → Phosphatidylglycerol (dioctadec-11-enoyl, n-C18:1) + Phosphate | periplasm | 3.1.3.27 | - | -
PLIPA2G181pp: Phospholipase A2 (phosphatidylglycerol, n-C18:1) (periplasm) | H2O + Phosphatidylglycerol (dioctadec-11-enoyl, n-C18:1) → 1-Acyl-sn-glycero-3-phosphoglycerol (n-C18:1) + H+ + Octadecenoate (n-C18:1) | periplasm | - | - | -
LPLIPAL1G181pp: Lysophospholipase L1 (2-acylglycerophosphoglycerol, n-C18:1) (periplasm) | 1-Acyl-sn-glycero-3-phosphoglycerol (n-C18:1) + H2O → Glycerophosphoglycerol + H+ + Octadecenoate (n-C18:1) | periplasm | - | - | -
PLIPA1A120pp: Phospholipase A1 (phosphatidate, n-C12:0) (periplasm) | H2O + 1,2-didodecanoyl-sn-glycerol 3-phosphate → 2-dodecanoyl-sn-glycerol 3-phosphate + Dodecanoate (n-C12:0) | periplasm | 3.1.1.32 | - | -
PLIPA1A140pp: Phospholipase A1 (phosphatidate, n-C14:0) (periplasm) | H2O + 1,2-ditetradecanoyl-sn-glycerol 3-phosphate → 2-tetradecanoyl-sn-glycerol 3-phosphate + Tetradecanoate (n-C14:0) | periplasm | 3.1.1.32 | - | -
PLIPA1A160pp: Phospholipase A1 (phosphatidate, n-C16:0) (periplasm) | H2O + 1,2-dihexadecanoyl-sn-glycerol 3-phosphate → 2-hexadecanoyl-sn-glycerol 3-phosphate + Hexadecanoate (n-C16:0) | periplasm | 3.1.1.32 | - | -
PLIPA1A161pp: Phospholipase A1 (phosphatidate, n-C16:1) (periplasm) | H2O + 1,2-dihexadec-9-enoyl-sn-glycerol 3-phosphate → 2-hexadec-9-enoyl-sn-glycerol 3-phosphate + Hexadecenoate (n-C16:1) | periplasm | - | - | -
PLIPA1A180pp: Phospholipase A1 (phosphatidate, n-C18:0) (periplasm) | H2O + 1,2-dioctadecanoyl-sn-glycerol 3-phosphate → 2-octadecanoyl-sn-glycerol 3-phosphate + Octadecanoate (n-C18:0) | periplasm | 3.1.1.32 | - | -
PLIPA1A181pp: Phospholipase A1 (phosphatidate, n-C18:1) (periplasm) | H2O + 1,2-dioctadec-11-enoyl-sn-glycerol 3-phosphate → 2-octadec-11-enoyl-sn-glycerol 3-phosphate + Octadecenoate (n-C18:1) | periplasm | - | - | -
PLIPA1G120pp: Phospholipase A1 (phosphatidylglycerol, n-C12:0) (periplasm) | H2O + Phosphatidylglycerol (didodecanoyl, n-C12:0) → 2-Acyl-sn-glycero-3-phosphoglycerol (n-C12:0) + Dodecanoate (n-C12:0) + H+ | periplasm | - | - | -
PLIPA1G140pp: Phospholipase A1 (phosphatidylglycerol, n-C14:0) (periplasm) | H2O + Phosphatidylglycerol (ditetradecanoyl, n-C14:0) → 2-Acyl-sn-glycero-3-phosphoglycerol (n-C14:0) + H+ + Tetradecanoate (n-C14:0) | periplasm | - | - | -
PLIPA1G160pp: Phospholipase A1 (phosphatidylglycerol, n-C16:0) (periplasm) | H2O + Phosphatidylglycerol (dihexadecanoyl, n-C16:0) → 2-Acyl-sn-glycero-3-phosphoglycerol (n-C16:0) + H+ + Hexadecanoate (n-C16:0) | periplasm | - | - | -
PLIPA1G180pp: Phospholipase A1 (phosphatidylglycerol, n-C18:0) (periplasm) | H2O + Phosphatidylglycerol (dioctadecanoyl, n-C18:0) → 2-Acyl-sn-glycero-3-phosphoglycerol (n-C18:0) + H+ + Octadecanoate (n-C18:0) | periplasm | - | - | -
PLIPA2E120pp: Phospholipase A2 (phosphatidylethanolamine, n-C12:0) (periplasm) | H2O + Phosphatidylethanolamine (didodecanoyl, n-C12:0) → 1-Acyl-sn-glycero-3-phosphoethanolamine (n-C12:0) + Dodecanoate (n-C12:0) + H+ | periplasm | - | - | -
LPLIPAL1E120pp: Lysophospholipase L1 (2-acylglycerophosphoethanolamine, n-C12:0) (periplasm) | 1-Acyl-sn-glycero-3-phosphoethanolamine (n-C12:0) + H2O → Dodecanoate (n-C12:0) + Sn-Glycero-3-phosphoethanolamine + H+ | periplasm | - | - | -
PLIPA2E140pp: Phospholipase A2 (phosphatidylethanolamine, n-C14:0) (periplasm) | H2O + Phosphatidylethanolamine (ditetradecanoyl, n-C14:0) → 1-Acyl-sn-glycero-3-phosphoethanolamine (n-C14:0) + H+ + Tetradecanoate (n-C14:0) | periplasm | - | - | -
LPLIPAL1E140pp: Lysophospholipase L1 (2-acylglycerophosphoethanolamine, n-C14:0) (periplasm) | 1-Acyl-sn-glycero-3-phosphoethanolamine (n-C14:0) + H2O → Sn-Glycero-3-phosphoethanolamine + H+ + Tetradecanoate (n-C14:0) | periplasm | - | - | -
PLIPA2E160pp: Phospholipase A2 (phosphatidylethanolamine, n-C16:0) (periplasm) | H2O + Phosphatidylethanolamine (dihexadecanoyl, n-C16:0) → 1-Acyl-sn-glycero-3-phosphoethanolamine (n-C16:0) + H+ + Hexadecanoate (n-C16:0) | periplasm | - | - | -
LPLIPAL1E160pp: Lysophospholipase L1 (2-acylglycerophosphoethanolamine, n-C16:0) (periplasm) | 1-Acyl-sn-glycero-3-phosphoethanolamine (n-C16:0) + H2O → Sn-Glycero-3-phosphoethanolamine + H+ + Hexadecanoate (n-C16:0) | periplasm | - | - | -
PLIPA2E180pp: Phospholipase A2 (phosphatidylethanolamine, n-C18:0) (periplasm) | H2O + Phosphatidylethanolamine (dioctadecanoyl, n-C18:0) → 1-Acyl-sn-glycero-3-phosphoethanolamine (n-C18:0) + H+ + Octadecanoate (n-C18:0) | periplasm | - | - | -
LPLIPAL1E180pp: Lysophospholipase L1 (2-acylglycerophosphoethanolamine, n-C18:0) (periplasm) | 1-Acyl-sn-glycero-3-phosphoethanolamine (n-C18:0) + H2O → Sn-Glycero-3-phosphoethanolamine + H+ + Octadecanoate (n-C18:0) | periplasm | - | - | -